Latilactobacillus_curvatus_ELA214061_testmultiplegenomes (TheMEMOLab/SalmonMicrobialGenomeAtlas_SMGA): Amino sugar and nucleotide sugar metabolism
Organism: Latilactobacillus curvatus
11 reactions and 12 genes.
The model file names no subsystems; reactions are grouped by the subsystem or pathway that their identifiers have in BiGG, VMH, KEGG or MetaCyc, so a group may be only a fragment of its pathway.

- D-Glucosamine 1-phosphate <=> D-Glucosamine 6-phosphate in the cytosol. D Glucosamine 1 phosphate 1 6 phosphomutase (EC 5.4.2.10), encoded by Latilactobacillus_curvatus_ELA214061__testmultiplegenomes.RAST.CDS.550 or Latilactobacillus_curvatus_ELA214061__testmultiplegenomes.RAST.CDS.987.
- H2O + D-Glucosamine 6-phosphate => Ammonium + D-Fructose 6-phosphate in the cytosol. D glucosamine 6 phosphate aminohydrolase ketol isomerizing (EC 3.5.99.6), encoded by Latilactobacillus_curvatus_ELA214061__testmultiplegenomes.RAST.CDS.1605.
- H2O + N-Acetyl-D-glucosamine 6-phosphate <=> Acetate + D-Glucosamine 6-phosphate in the cytosol. N Acetyl D glucosamine 6 phosphate amidohydrolase (EC 3.5.1.25), encoded by Latilactobacillus_curvatus_ELA214061__testmultiplegenomes.RAST.CDS.1773.
- Nicotinamide adenine dinucleotide phosphate + UDP-N-acetylmuramate <=> H+ + Nicotinamide adenine dinucleotide phosphate - reduced + UDP-N-acetyl-3-O-(1-carboxyvinyl)-D-glucosamine in the cytosol. UDP N acetylmuramate NADP plus oxidoreductase (EC 1.1.1.158, 1.3.1.98), encoded by Latilactobacillus_curvatus_ELA214061__testmultiplegenomes.RAST.CDS.570.
- Acetyl-CoA + D-Glucosamine 1-phosphate => H+ + Coenzyme A + N-Acetyl-D-glucosamine 1-phosphate in the cytosol. Acetyl CoA D glucosamine 1 phosphate N acetyltransferase (EC 2.3.1.157), encoded by Latilactobacillus_curvatus_ELA214061__testmultiplegenomes.RAST.CDS.458 and Latilactobacillus_curvatus_ELA214061__testmultiplegenomes.RAST.CDS.458.
- UTP + N-Acetyl-D-glucosamine 1-phosphate => Diphosphate + UDP-N-acetyl-D-glucosamine in the cytosol. UTP N acetyl alpha D glucosamine 1 phosphate uridylyltransferase (EC 2.7.7.23), encoded by Latilactobacillus_curvatus_ELA214061__testmultiplegenomes.RAST.CDS.458 and Latilactobacillus_curvatus_ELA214061__testmultiplegenomes.RAST.CDS.458.
- H2O + UDP-N-acetyl-D-glucosamine => UDP + N-Acetyl-D-mannosamine in the cytosol. UDP N acetyl D glucosamine 2 epimerase (EC 3.2.1.183, 5.1.3.14), encoded by Latilactobacillus_curvatus_ELA214061__testmultiplegenomes.RAST.CDS.1430.
- ATP + N-Acetyl-D-mannosamine => ADP + H+ + N-Acetyl-D-mannosamine 6-phosphate in the cytosol. ATP N acyl D mannosamine 6 phosphotransferase (EC 2.7.1.60), encoded by Latilactobacillus_curvatus_ELA214061__testmultiplegenomes.RAST.CDS.1404 or Latilactobacillus_curvatus_ELA214061__testmultiplegenomes.RAST.CDS.469.
- UDP-N-acetyl-D-glucosamine <=> UDP-N-acetyl-D-mannosamine in the cytosol. UDP N acetyl D glucosamine 2 epimerase (EC 5.1.3.14), encoded by Latilactobacillus_curvatus_ELA214061__testmultiplegenomes.RAST.CDS.1430.
- Phosphoenolpyruvate + UDP-N-acetyl-D-glucosamine => Phosphate + UDP-N-acetyl-3-O-(1-carboxyvinyl)-D-glucosamine in the cytosol. Phosphoenolpyruvate UDP N acetyl D glucosamine 1 carboxyvinyl transferase (EC 2.5.1.7), encoded by Latilactobacillus_curvatus_ELA214061__testmultiplegenomes.RAST.CDS.1680 or Latilactobacillus_curvatus_ELA214061__testmultiplegenomes.RAST.CDS.471.
- H2O + N-acetylmuramate 6-phosphate <=> H+ + D-Lactate + N-Acetyl-D-glucosamine 6-phosphate in the cytosol. N acetylmuramate 6 phosphate hydro lyase N acetyl D glucosamine 6 phosphate forming (EC 4.2.1.126), encoded by Latilactobacillus_curvatus_ELA214061__testmultiplegenomes.RAST.CDS.1252.